One subsystem of BT (cumbof/muODE), a genome-scale metabolic model of an organism or community that the file does not name: 13 reactions and 8 genes.

- H2O + O2 + Pyridoxamine phosphate → H2O2 + NH3 + Pyridoxal phosphate in the cytosol. Pyridoxamine-5'-phosphate:oxygen oxidoreductase (deaminating) (EC 1.4.3.5), encoded by CP092641_1_4311. KEGG R00277; MetaNetX MNXR103355.
- NAD + Pyridoxine phosphate ⇌ H+ + NADH + Pyridoxal phosphate in the cytosol. pyridoxine 5'-phosphate oxidase (anaerboic (EC 1.4.3.5), encoded by CP092641_1_4311.
- H2O + O2 + PM → H2O2 + NH3 + Pyridoxal in the cytosol. Pyridoxamine:oxygen oxidoreductase (deaminating) (EC 1.4.3.5), encoded by CP092641_1_4311. KEGG R01710; MetaNetX MNXR103367.
- O2 + Pyridoxol → H2O2 + Pyridoxal in the cytosol. Pyridoxine:oxygen oxidoreductase (deaminating) (EC 1.4.3.5), encoded by CP092641_1_4311. KEGG R01711; MetaNetX MNXR103363.
- H2O + NAD + D-Erythrose4-phosphate ⇌ 2 H+ + NADH + 4-Phosphoerythronate in the cytosol. D-erythrose 4-phosphate:NAD+ oxidoreductase (EC 1.2.1.72), encoded by CP092641_1_2168. KEGG R01825; MetaNetX MNXR97842.
- NAD + 4-Phosphoerythronate ⇌ H+ + NADH + 2-Oxo-3-hydroxy-4-phosphobutanoate in the cytosol. 4-phospho-D-erythronate:NAD+ 2-oxidoreductase (EC 1.1.1.290), encoded by CP092641_1_1244. KEGG R04210; MetaNetX MNXR102495.
- 2-Oxoglutarate + 4-(Phosphonooxy)-threonine ⇌ L-Glutamate + 2-Oxo-3-hydroxy-4-phosphobutanoate in the cytosol. O-Phospho-4-hydroxy-L-threonine:2-oxoglutarate aminotransferase (EC 2.6.1.52), encoded by CP092641_1_3879. KEGG R05085; MetaNetX MNXR102169.
- 2-Oxoglutarate + phosphoserine ⇌ L-Glutamate + 3-Phosphonooxypyruvate in the cytosol. 3-Phosphoserine:2-oxoglutarate aminotransferase (EC 2.6.1.52), encoded by CP092641_1_3879. KEGG R04173; MetaNetX MNXR103225.
- Pyruvate + H+ + Glyceraldehyde3-phosphate → CO2 + 1-deoxy-D-xylulose5-phosphate in the cytosol. 1-Deoxy-D-xylulose-5-phosphate pyruvate-lyase (carboxylating) (EC 2.2.1.7), encoded by CP092641_1_1998 or CP092641_1_4137. KEGG R05636; MetaNetX MNXR97831.
- 1-deoxy-D-xylulose5-phosphate + 3-Amino-2-oxopropyl phosphate → H+ + 2 H2O + Phosphate + Pyridoxine phosphate in the cytosol. pyridoxine 5'-phosphate synthase (EC 2.6.99.2), encoded by CP092641_1_1813. KEGG R05838; MetaNetX MNXR109875.
- O2 + Pyridoxine phosphate → H2O2 + Pyridoxal phosphate in the cytosol. Pyridoxine 5-phosphate:oxygen oxidoreductase (deaminating) (EC 1.4.3.5), encoded by CP092641_1_4311. KEGG R00278; MetaNetX MNXR102438.
- NAD + 4-(Phosphonooxy)-threonine ⇌ H+ + NADH + 2-Amino-3-oxo-4-phosphonooxybutyrate in the cytosol. NAD-dependent threonine 4-phosphate dehydrogenase (EC 1.1.1.262), encoded by CP092641_1_2279. KEGG R05681; MetaNetX MNXR109761.
- NAD + 4-(Phosphonooxy)-threonine → CO2 + NADH + 3-Amino-2-oxopropyl phosphate in the cytosol. 4-(phosphonooxy)threonine:NAD oxidoreductase (EC 1.1.1.262), encoded by CP092641_1_2279. KEGG R05837; MetaNetX MNXR109874.

Subsystem: pyridoxal 5'-phosphate biosynthesis I